AGORA2 Escherichia coli EC1847: Glycolysis/gluconeogenesis
Organism: Escherichia coli EC1847
38 reactions and 63 genes.

reaction | equation | compartment | EC | gene rule | PMID
6PHBG: 6-phospho-beta-glucosidase | H2O + Salicin 6-phosphate => 2-(Hydroxymethyl)phenol + D-Glucose 6-phosphate | cytosol | 3.2.1.86 | WP_000078749.1 or WP_001301828.1 or BE12_RS07770 or WP_000110348.1 | -
G6PI: alpha-D-Glucose 6-phosphate ketol-isomerase | D-Glucose 6-phosphate <=> beta-D-glucose 6-phosphate | cytosol | 5.3.1.9 | BE12_RS02050 or WP_000789986.1 | -
G6PI3: beta-D-Glucose 6-phosphate ketol-isomerase | beta-D-glucose 6-phosphate <=> D-Fructose 6-phosphate | cytosol | 5.3.1.9 | WP_000789986.1 or BE12_RS02050 | -
PFK: Phosphofructokinase | ATP + D-Fructose 6-phosphate => ADP + D-Fructose 1,6-bisphosphate + H+ | cytosol | 2.7.1.11 | 1005542.3.2153_23.peg or 1005542.3.4780_22.peg | -
FBA: Fructose-Bisphosphate Aldolase | D-Fructose 1,6-bisphosphate <=> Dihydroxyacetone phosphate + Glyceraldehyde 3-phosphate | cytosol | 4.1.2.13 | 1005542.3.2689_4.peg or 1005542.3.3702_5.peg or 1005542.3.4280_5.peg | -
TPI: Triose-Phosphate Isomerase | Dihydroxyacetone phosphate <=> Glyceraldehyde 3-phosphate | cytosol | 5.3.1.1 | 1005542.3.4783_45.peg | -
GAPD: Glyceraldehyde-3-Phosphate Dehydrogenase | Glyceraldehyde 3-phosphate + NAD+ + phosphate <=> 3-Phospho-D-glyceroyl phosphate + H+ + NADH | cytosol | 1.2.1.12, 1.2.1.59 | - | -
ACYP: Acylphosphatase | 3-Phospho-D-glyceroyl phosphate + H2O => 3-Phospho-D-glycerate + H+ + phosphate | cytosol | 3.6.1.7 | BE12_RS20090 | -
PGK: Phosphoglycerate Kinase | 3-Phospho-D-glycerate + ATP <=> 3-Phospho-D-glyceroyl phosphate + ADP | cytosol | 2.7.2.3 | 1005542.3.3703_30.peg | -
DPGM: Diphosphoglyceromutase | 3-Phospho-D-glyceroyl phosphate <=> 2,3-bisphosphonato-D-glycerate(5-) + H+ | cytosol | 5.4.2.4 | BE12_RS12755 or BE12_RS12830 | -
PGM: Phosphoglycerate Mutase | D-Glycerate 2-phosphate <=> 3-Phospho-D-glycerate | cytosol | 5.4.2.1, 5.4.2.11, 5.4.2.12 | 1005542.3.4434_34.peg or 1005542.3.5228_33.peg or 1005542.3.783_33.peg | -
FBP: Fructose-Bisphosphatase | D-Fructose 1,6-bisphosphate + H2O => D-Fructose 6-phosphate + phosphate | cytosol | 3.1.3.11 | 1005542.3.3136_8.peg or 1005542.3.3712_10.peg or 1005542.3.4789_10.peg | -
PGI: Glucose-6-Phosphate Isomerase | D-Glucose 6-phosphate <=> D-Fructose 6-phosphate | cytosol | 5.3.1.9 | 1005542.3.4892_27.peg | -
PGMT2: phosphoglucomutase | beta D-Glucose 1-phosphate <=> beta-D-glucose 6-phosphate | cytosol | 5.4.2.2 | (BE12_RS16675 or WP_000775783.1) or (WP_000775783.1 or BE12_RS16675) | -
PGMT: Phosphoglucomutase | D-Glucose 1-phosphate <=> D-Glucose 6-phosphate | cytosol | 5.4.2.2, 5.4.2.5, 5.4.2.8 | BE12_RS21705 or (BE12_RS16675 or WP_000775783.1) | -
6PHBG2: Salicin 6 phosphate glucohydrolase | H2O + Salicin 6-phosphate => 2-(Hydroxymethyl)phenol + beta-D-glucose 6-phosphate | cytosol | 3.2.1.86 | BE12_RS08740 or (WP_001301828.1 or WP_000078749.1 or WP_000110348.1 or BE12_RS07770) or (BE12_RS07770 or WP_000110348.1 or WP_001301828.1 or WP_000078749.1) | -
AB6PGH: Arbutin 6-phosphate glucohydrolase | Arbutin 6-phosphate + H2O => D-Glucose 6-phosphate + Hydroquinone | cytosol | 3.2.1.86 | WP_000110348.1 or BE12_RS07770 or WP_001301828.1 or WP_000078749.1 | -
AB6PGH2: Arbutin 6-phosphate glucohydrolase | Arbutin 6-phosphate + H2O => beta-D-glucose 6-phosphate + Hydroquinone | cytosol | 3.2.1.86 | BE12_RS08740 or (WP_000078749.1 or WP_001301828.1 or BE12_RS07770 or WP_000110348.1) or (WP_001301828.1 or WP_000078749.1 or WP_000110348.1 or BE12_RS07770) | -
AHPPM: alpha-D-Hexose 1-phosphate 1,6-phosphomutase | alpha-D-Hexose 1-phosphate <=> alpha-D-Hexose 6-phosphate | cytosol | - | WP_000775783.1 or BE12_RS16675 | -
ALCD2x: alcohol dehydrogenase (ethanol) | Ethanol + NAD+ <=> Acetaldehyde + H+ + NADH | cytosol | 1.1.1.1, 1.1.1.71 | (BE12_RS23395 or BE12_RS01025 or BE12_RS17430 or BE12_RS16160 or BE12_RS04380) or (BE12_RS23395 or BE12_RS01025 or BE12_RS17430 or BE12_RS16160 or BE12_RS04380) | -
ALDD2x: Aldehyde Dehydrogenase (Acetaldehyde, NAD) | Acetaldehyde + H2O + NAD+ => Acetate + 2 H+ + NADH | cytosol | 1.2.1.3, 1.2.1.5 | WP_001075666.1 or WP_000048659.1 or WP_000115947.1 or WP_000153502.1 or WP_001301920.1 | -
ACS: Acetyl Coenzyme A Synthetase | Acetate + ATP + CoA => Acetyl-CoA + AMP + Diphosphate | cytosol | 6.2.1.1 | BE12_RS01755 or WP_000078217.1 | -
PDHbr: pyruvate dehydrogenase (dihydrolipoamide) reversible | S-Acetyldihydrolipoamide + CoA <=> Acetyl-CoA + dihydrolipoamide | cytosol | 2.3.1.12 | BE12_RS24565 | -
PDHc: pyruvate dehydrogenase (dihydrolipoamide dehydrogenase) | dihydrolipoamide + NAD+ => H+ + lipoamide + NADH | cytosol | 1.8.1.4 | BE12_RS24560 or BE12_RS24560 or BE12_RS23535 | -
ALDD8x: aldehyde dehydrogenase D glyceraldehyde NAD | D-Glyceraldehyde + H2O + NAD+ => D-glycerate + 2 H+ + NADH | cytosol | - | WP_000115947.1 or WP_000048659.1 or WP_001075666.1 or WP_001301920.1 or WP_000153502.1 | -
BGLA1: 6-phospho-beta-glucosidase | 6-Phospho-beta-D-glucosyl-(1,4)-D-glucose + H2O => D-Glucose 6-phosphate + D-glucose | cytosol | 3.2.1.86 | (WP_001301828.1 or WP_000078749.1 or BE12_RS07770 or WP_000110348.1) or (WP_000110348.1 or BE12_RS07770 or WP_000078749.1 or WP_001301828.1) | -
GALM1r: aldose 1-epimerase (glucose), reversible | beta D-glucose <=> D-glucose | cytosol | 5.1.3.3 | (WP_001167549.1 or BE12_RS21380) or BE12_RS21365 | -
HEX1: Hexokinase (D-Glucose:ATP) | ATP + D-glucose => ADP + D-Glucose 6-phosphate + H+ | cytosol | 2.7.1.1, 2.7.1.2 | WP_000170346.1 or BE12_RS10380 | -
ENO: Enolase | D-Glycerate 2-phosphate <=> H2O + Phosphoenolpyruvate | cytosol | 4.2.1.11 | 1005542.3.3532_3.peg | -
PYK: Pyruvate Kinase | ADP + H+ + Phosphoenolpyruvate => ATP + Pyruvate | cytosol | 2.7.1.40 | 1005542.3.2104_36.peg or 1005542.3.2298_36.peg | -
LDH_L: L-Lactate Dehydrogenase | L-lactate + NAD+ <=> H+ + NADH + Pyruvate | cytosol | 1.1.1.27 | BE12_RS04305 or BE12_RS04305 | -
PPS: phosphoenolpyruvate synthase | ATP + H2O + Pyruvate => AMP + 2 H+ + Phosphoenolpyruvate + phosphate | cytosol | 2.7.9.2 | WP_000069325.1 or BE12_RS14935 | -
FRUK: fructose-1-phosphate kinase | ATP + D-Fructose 1-phosphate => ADP + D-Fructose 1,6-bisphosphate + H+ | cytosol | 2.7.1.56 | (unknown gene and (WP_000091263.1 or BE12_RS11730)) or (WP_000053415.1 or BE12_RS21375) | -
G1PPi: Glucose-1-phosphatase, irreversible | D-Glucose 1-phosphate + H2O => D-glucose + phosphate | cytosol | - | BE12_RS19570 | -
GLGC: glucose-1-phosphate adenylyltransferase | ATP + D-Glucose 1-phosphate + H+ => ADP alpha-D-glucoside(2-) + Diphosphate | cytosol | 2.7.7.27 | unknown gene and (WP_000253975.1 or BE12_RS05340) | -
HEXb: ATPD-glucose 6-phosphotransferase | ATP + beta D-glucose => ADP + beta-D-glucose 6-phosphate + H+ | cytosol | 2.7.1.1 | WP_000170346.1 or BE12_RS10380 | -
PEHL: 3-Phospho-D-erythronate hydro-lyase | 3-Phospho-D-erythronate <=> H2O + Phosphoenol-4-deoxy-3-tetrulosonate | cytosol | - | BE12_RS11295 or WP_001255621.1 | -
PFK_2: Phosphofructokinase | ATP + D-Tagatose 6-phosphate => ADP + H+ + D-Tagatose 1,6-biphosphate | cytosol | 2.7.1.11 | ((BE12_RS11730 or WP_000091263.1) and unknown gene) or BE12_RS02610 or (BE12_RS21375 or WP_000053415.1) | -

Genes: WP_000078749.1, WP_001301828.1, BE12_RS07770, WP_000110348.1, BE12_RS08740, BE12_RS01755, WP_000078217.1, BE12_RS20090, WP_000775783.1, BE12_RS16675, BE12_RS23395, BE12_RS01025, BE12_RS17430, BE12_RS16160, BE12_RS04380, WP_001075666.1, WP_000048659.1, WP_000115947.1, WP_000153502.1, WP_001301920.1, BE12_RS12755, BE12_RS12830, 1005542.3.3532_3.peg, 1005542.3.2689_4.peg, 1005542.3.3702_5.peg, 1005542.3.4280_5.peg, 1005542.3.3136_8.peg, 1005542.3.3712_10.peg, 1005542.3.4789_10.peg, WP_000091263.1, BE12_RS11730, WP_000053415.1, BE12_RS21375, BE12_RS19570, BE12_RS02050, WP_000789986.1, WP_001167549.1, BE12_RS21380, BE12_RS21365, WP_000253975.1, BE12_RS05340, WP_000170346.1, BE12_RS10380, BE12_RS04305, BE12_RS24565, BE12_RS24560, BE12_RS23535, BE12_RS11295, WP_001255621.1, 1005542.3.2153_23.peg, 1005542.3.4780_22.peg, BE12_RS02610, 1005542.3.4892_27.peg, 1005542.3.3703_30.peg, 1005542.3.4434_34.peg, 1005542.3.5228_33.peg, 1005542.3.783_33.peg, BE12_RS21705, WP_000069325.1, BE12_RS14935, 1005542.3.2104_36.peg, 1005542.3.2298_36.peg, 1005542.3.4783_45.peg